# Metabolic pathways - Bacillus sp. SDLI1 (part 2 of 7)
KEGG pathway bacs01100
Organism: Bacillus sp. SDLI1 (Prokaryotes > Bacteria > Bacilli > Bacillus)
Projected from a reference pathway through KEGG orthologs, so not all of it need apply to this organism.

[Histidine biosynthesis, PRPP => histidine (module M00026, complete in this genome)]
(5) N-(5'-Phospho-D-1'-ribulosylformimino)-5-amino-1-(5''-phospho-D-ribosyl)-4-imidazolecarboxamide <=> D-erythro-1-(Imidazol-4-yl)glycerol 3-phosphate. N-(5'-Phospho-D-1'-ribulosylformimino)-5-amino-1-(5''-phospho-D-ribosyl)-4-imidazolecarboxamide + L-Glutamine <=> D-erythro-1-(Imidazol-4-yl)glycerol 3-phosphate + 1-(5'-Phosphoribosyl)-5-amino-4-imidazolecarboxamide + L-Glutamate (R04558, EC 4.3.2.10). Catalysed by imidazole glycerol-phosphate synthase subunit HisF: AUL54_13560; imidazole glycerol-phosphate synthase subunit HisH: hisH (AUL54_13550).
(6) D-erythro-1-(Imidazol-4-yl)glycerol 3-phosphate <=> 3-(Imidazol-4-yl)-2-oxopropyl phosphate. D-erythro-1-(Imidazol-4-yl)glycerol 3-phosphate <=> 3-(Imidazol-4-yl)-2-oxopropyl phosphate + H2O (R03457, EC 4.2.1.19). Catalysed by imidazoleglycerol-phosphate dehydratase: AUL54_13545.
(7) 3-(Imidazol-4-yl)-2-oxopropyl phosphate <=> L-Histidinol phosphate. L-Histidinol phosphate + 2-Oxoglutarate <=> 3-(Imidazol-4-yl)-2-oxopropyl phosphate + L-Glutamate (R03243, EC 2.6.1.9). Catalysed by histidinol-phosphate aminotransferase: AUL54_19430.
(8) L-Histidinol phosphate <=> L-Histidinol. L-Histidinol phosphate + H2O <=> L-Histidinol + Orthophosphate (R03013, EC 3.1.3.15). Catalysed by histidinol-phosphatase (PHP family): AUL54_16505.
(9) L-Histidinol <=> L-Histidinal. L-Histidinol + NAD+ <=> L-Histidinal + NADH + H+ (R03012, EC 1.1.1.23). Catalysed by histidinol dehydrogenase: AUL54_13540.
(10) L-Histidinal <=> L-Histidine. L-Histidinal + H2O + NAD+ <=> L-Histidine + NADH + H+ (R01163, EC 1.1.1.23). Catalysed by histidinol dehydrogenase: AUL54_13540.

[Lysine biosynthesis, acetyl-DAP pathway, aspartate => lysine (module M00525, complete in this genome)]
(1) L-Aspartate <=> 4-Phospho-L-aspartate. ATP + L-Aspartate <=> ADP + 4-Phospho-L-aspartate (R00480, EC 2.7.2.4). Catalysed by aspartate kinase: AUL54_02240, AUL54_08830, AUL54_17005.
(2) 4-Phospho-L-aspartate <=> L-Aspartate 4-semialdehyde. L-Aspartate 4-semialdehyde + Orthophosphate + NADP+ <=> 4-Phospho-L-aspartate + NADPH + H+ (R02291, EC 1.2.1.11). Catalysed by aspartate-semialdehyde dehydrogenase: AUL54_02245.
(3) L-Aspartate 4-semialdehyde <=> (2S,4S)-4-Hydroxy-2,3,4,5-tetrahydrodipicolinate. L-Aspartate 4-semialdehyde + Pyruvate <=> (2S,4S)-4-Hydroxy-2,3,4,5-tetrahydrodipicolinate + H2O (R10147, EC 4.3.3.7). Catalysed by 4-hydroxy-tetrahydrodipicolinate synthase: AUL54_02235.
(4) (2S,4S)-4-Hydroxy-2,3,4,5-tetrahydrodipicolinate <=> 2,3,4,5-Tetrahydrodipicolinate. 2,3,4,5-Tetrahydrodipicolinate + NAD+ + H2O <=> (2S,4S)-4-Hydroxy-2,3,4,5-tetrahydrodipicolinate + NADH + H+ (R04198, EC 1.17.1.8). Catalysed by 4-hydroxy-tetrahydrodipicolinate reductase: AUL54_19500. Alternatively: 2,3,4,5-Tetrahydrodipicolinate + NADP+ + H2O <=> (2S,4S)-4-Hydroxy-2,3,4,5-tetrahydrodipicolinate + NADPH + H+ (R04199, EC 1.17.1.8). Catalysed by 4-hydroxy-tetrahydrodipicolinate reductase: AUL54_19500.
(5) 2,3,4,5-Tetrahydrodipicolinate <=> N-Acetyl-L-2-amino-6-oxopimelate. 2,3,4,5-Tetrahydrodipicolinate + Acetyl-CoA + H2O <=> N-Acetyl-L-2-amino-6-oxopimelate + CoA (R04364, EC 2.3.1.89). Catalysed by tetrahydrodipicolinate N-acetyltransferase: AUL54_03565.
(6) N-Acetyl-L-2-amino-6-oxopimelate <=> N6-Acetyl-LL-2,6-diaminoheptanedioate. N6-Acetyl-LL-2,6-diaminoheptanedioate + 2-Oxoglutarate <=> N-Acetyl-L-2-amino-6-oxopimelate + L-Glutamate (R04467, EC 2.6.1.-). Catalysed by aminotransferase: AUL54_03655.
(7) N6-Acetyl-LL-2,6-diaminoheptanedioate <=> LL-2,6-Diaminoheptanedioate. N6-Acetyl-LL-2,6-diaminoheptanedioate + H2O <=> Acetate + LL-2,6-Diaminoheptanedioate (R02733, EC 3.5.1.47). Catalysed by N-acetyldiaminopimelate deacetylase: AUL54_03560.
(8) LL-2,6-Diaminoheptanedioate <=> meso-2,6-Diaminoheptanedioate (R02735, EC 5.1.1.7). Catalysed by diaminopimelate epimerase: AUL54_15070.
(9) meso-2,6-Diaminoheptanedioate <=> L-Lysine. meso-2,6-Diaminoheptanedioate <=> L-Lysine + CO2 (R00451, EC 4.1.1.20). Catalysed by diaminopimelate decarboxylase: AUL54_19090.

[Methionine biosynthesis, aspartate => homoserine => methionine (module M00017, complete in this genome)]
(1) L-Aspartate <=> 4-Phospho-L-aspartate. Reaction R00480 (AUL54_02240, AUL54_08830, AUL54_17005), as in step 1 of module M00525.
(2) 4-Phospho-L-aspartate <=> L-Aspartate 4-semialdehyde. Reaction R02291 (AUL54_02245), as in step 2 of module M00525.
(3) L-Aspartate 4-semialdehyde <=> L-Homoserine. L-Homoserine + NAD+ <=> L-Aspartate 4-semialdehyde + NADH + H+ (R01773, EC 1.1.1.3). Catalysed by homoserine dehydrogenase: AUL54_15025. Alternatively: L-Homoserine + NADP+ <=> L-Aspartate 4-semialdehyde + NADPH + H+ (R01775, EC 1.1.1.3). Catalysed by homoserine dehydrogenase: AUL54_15025.
(4) L-Homoserine <=> O-Succinyl-L-homoserine. Succinyl-CoA + L-Homoserine <=> CoA + O-Succinyl-L-homoserine (R01777, EC 2.3.1.46). Catalysed by homoserine O-succinyltransferase/O-acetyltransferase: AUL54_00360.
(5) O-Succinyl-L-homoserine <=> L-Cystathionine. O-Succinyl-L-homoserine + L-Cysteine <=> L-Cystathionine + Succinate (R03260, EC 2.5.1.48). Catalysed by cystathionine gamma-synthase: AUL54_04670.
(6) From the product of step 3: L-Homoserine <=> O-Phospho-L-homoserine. ATP + L-Homoserine <=> ADP + O-Phospho-L-homoserine (R01771, EC 2.7.1.39). Catalysed by homoserine kinase: AUL54_15035.
(7) O-Phospho-L-homoserine <=> L-Cystathionine. Reaction R13363. No gene is listed for this step.
(8) L-Cystathionine <=> L-Homocysteine. L-Cystathionine + H2O <=> L-Homocysteine + Ammonia + Pyruvate (R01286, EC 4.4.1.13). Catalysed by cysteine-S-conjugate beta-lyase: AUL54_04665; cysteine-S-conjugate beta-lyase: AUL54_15445.
(9) L-Homocysteine <=> L-Methionine. 5-Methyltetrahydrofolate + L-Homocysteine <=> Tetrahydrofolate + L-Methionine (R00946, EC 2.1.1.13). Catalysed by methionine synthase / methylenetetrahydrofolate reductase (NADH): AUL54_05095. Alternatively: 5-Methyltetrahydropteroyltri-L-glutamate + L-Homocysteine <=> Tetrahydropteroyltri-L-glutamate + L-Methionine (R04405, EC 2.1.1.14). Catalysed by 5-methyltetrahydropteroyltriglutamate--homocysteine methyltransferase: AUL54_04010.

[Riboflavin biosynthesis, plants and bacteria, GTP => riboflavin/FMN/FAD (module M00125, complete in this genome)]
(1) GTP <=> 2,5-Diamino-6-(5-phospho-D-ribosylamino)pyrimidin-4(3H)-one. GTP + 4 H2O <=> Formate + 2,5-Diamino-6-(5-phospho-D-ribosylamino)pyrimidin-4(3H)-one + 2 Orthophosphate (R00425, EC 3.5.4.25). Catalysed by 3,4-dihydroxy 2-butanone 4-phosphate synthase / GTP cyclohydrolase II: AUL54_19130.
(2) 2,5-Diamino-6-(5-phospho-D-ribosylamino)pyrimidin-4(3H)-one <=> 5-Amino-6-(5'-phosphoribosylamino)uracil. 2,5-Diamino-6-(5-phospho-D-ribosylamino)pyrimidin-4(3H)-one + H2O <=> 5-Amino-6-(5'-phosphoribosylamino)uracil + Ammonia (R03459, EC 3.5.4.26). Catalysed by diaminohydroxyphosphoribosylaminopyrimidine deaminase / 5-amino-6-(5-phosphoribosylamino)uracil reductase: AUL54_19120.
(3) 5-Amino-6-(5'-phosphoribosylamino)uracil <=> 5-Amino-6-(5'-phospho-D-ribitylamino)uracil. 5-Amino-6-(5'-phospho-D-ribitylamino)uracil + NADP+ <=> 5-Amino-6-(5'-phosphoribosylamino)uracil + NADPH + H+ (R03458, EC 1.1.1.193). Catalysed by diaminohydroxyphosphoribosylaminopyrimidine deaminase / 5-amino-6-(5-phosphoribosylamino)uracil reductase: AUL54_19120.
(4) 5-Amino-6-(5'-phospho-D-ribitylamino)uracil <=> 5-Amino-6-(1-D-ribitylamino)uracil. 5-Amino-6-(5'-phospho-D-ribitylamino)uracil + H2O <=> 5-Amino-6-(1-D-ribitylamino)uracil + Orthophosphate (R07280, EC 3.1.3.104). Catalysed by 5-amino-6-(5-phospho-D-ribitylamino)uracil phosphatase: AUL54_05060, AUL54_08715, AUL54_13105.
(5) New starting compound: D-Ribulose 5-phosphate <=> L-3,4-Dihydroxybutan-2-one 4-phosphate. D-Ribulose 5-phosphate <=> L-3,4-Dihydroxybutan-2-one 4-phosphate + Formate (R07281, EC 4.1.99.12). Catalysed by 3,4-dihydroxy 2-butanone 4-phosphate synthase / GTP cyclohydrolase II: AUL54_19130.
(6) 5-Amino-6-(1-D-ribitylamino)uracil + L-3,4-Dihydroxybutan-2-one 4-phosphate <=> 6,7-Dimethyl-8-(D-ribityl)lumazine. 5-Amino-6-(1-D-ribitylamino)uracil + L-3,4-Dihydroxybutan-2-one 4-phosphate <=> 6,7-Dimethyl-8-(D-ribityl)lumazine + 2 H2O + Orthophosphate (R04457, EC 2.5.1.78). Catalysed by 6,7-dimethyl-8-ribityllumazine synthase: ribH (AUL54_19135).
(7) 6,7-Dimethyl-8-(D-ribityl)lumazine <=> Riboflavin. 2 6,7-Dimethyl-8-(D-ribityl)lumazine <=> Riboflavin + 5-Amino-6-(1-D-ribitylamino)uracil (R00066, EC 2.5.1.9). Catalysed by riboflavin synthase: AUL54_19125.
(8) Riboflavin <=> FMN. ATP + Riboflavin <=> ADP + FMN (R00549, EC 2.7.1.26). Catalysed by riboflavin kinase / FMN adenylyltransferase: AUL54_02285.
(9) FMN <=> FAD. ATP + FMN <=> Diphosphate + FAD (R00161, EC 2.7.7.2). Catalysed by riboflavin kinase / FMN adenylyltransferase: AUL54_02285.

[Gluconeogenesis, oxaloacetate => fructose-6P (module M00003, complete in this genome)]
(1) Oxaloacetate <=> Phosphoenolpyruvate. ATP + Oxaloacetate <=> ADP + Phosphoenolpyruvate + CO2 (R00341, EC 4.1.1.49). Catalysed by phosphoenolpyruvate carboxykinase (ATP): AUL54_15945.
(2) Phosphoenolpyruvate <=> 2-Phospho-D-glycerate. Reaction R00658 (eno), as in step 9 of module M00001.
(3) 2-Phospho-D-glycerate <=> 3-Phospho-D-glycerate. Reaction R01518 (AUL54_13995), as in step 8 of module M00001.
(4) 3-Phospho-D-glycerate <=> 3-Phospho-D-glyceroyl phosphate. Reaction R01512 (pgk), as in step 7 of module M00001.
(5) 3-Phospho-D-glyceroyl phosphate <=> D-Glyceraldehyde 3-phosphate. Reaction R01061 (AUL54_13980, AUL54_16745), as in step 6 of module M00001. Alternatively: Reaction R01063 (AUL54_16745), as in step 6 of module M00001.
(6) D-Glyceraldehyde 3-phosphate <=> Glycerone phosphate. Reaction R01015 (tpiA), as in step 5 of module M00001.
(7) Glycerone phosphate + D-Glyceraldehyde 3-phosphate <=> D-Fructose 1,6-bisphosphate. Reaction R01068 (AUL54_12505), as in step 4 of module M00001.
(8) D-Fructose 1,6-bisphosphate <=> D-Fructose 6-phosphate. D-Fructose 1,6-bisphosphate + H2O <=> D-Fructose 6-phosphate + Orthophosphate (R00762, EC 3.1.3.11). Catalysed by fructose-1,6-bisphosphatase II: glpX (AUL54_12520); fructose-1,6-bisphosphatase III: AUL54_11290.

[Menaquinone biosynthesis, chorismate (+ polyprenyl-PP) => menaquinol (module M00116, complete in this genome)]
(1) Chorismate <=> Isochorismate (R01717, EC 5.4.4.2). Catalysed by isochorismate synthase: AUL54_15185; menaquinone-specific isochorismate synthase: AUL54_15830.
(2) Isochorismate <=> 2-Succinyl-5-enolpyruvyl-6-hydroxy-3-cyclohexene-1-carboxylate. Isochorismate + 2-Oxoglutarate <=> 2-Succinyl-5-enolpyruvyl-6-hydroxy-3-cyclohexene-1-carboxylate + CO2 (R08165, EC 2.2.1.9). Catalysed by 2-succinyl-5-enolpyruvyl-6-hydroxy-3-cyclohexene-1-carboxylate synthase: AUL54_15835.
(3) 2-Succinyl-5-enolpyruvyl-6-hydroxy-3-cyclohexene-1-carboxylate <=> (1R,6R)-6-Hydroxy-2-succinylcyclohexa-2,4-diene-1-carboxylate. 2-Succinyl-5-enolpyruvyl-6-hydroxy-3-cyclohexene-1-carboxylate <=> (1R,6R)-6-Hydroxy-2-succinylcyclohexa-2,4-diene-1-carboxylate + Pyruvate (R08166, EC 4.2.99.20). Catalysed by 2-succinyl-6-hydroxy-2,4-cyclohexadiene-1-carboxylate synthase: AUL54_15840.
(4) (1R,6R)-6-Hydroxy-2-succinylcyclohexa-2,4-diene-1-carboxylate <=> 2-Succinylbenzoate. 2-Succinylbenzoate + H2O <=> (1R,6R)-6-Hydroxy-2-succinylcyclohexa-2,4-diene-1-carboxylate (R04031, EC 4.2.1.113). Catalysed by o-succinylbenzoate synthase: AUL54_15855.
(5) 2-Succinylbenzoate <=> 2-Succinylbenzoyl-CoA. ATP + 2-Succinylbenzoate + CoA <=> AMP + Diphosphate + 2-Succinylbenzoyl-CoA (R04030, EC 6.2.1.26). Catalysed by o-succinylbenzoate---CoA ligase: AUL54_15850.
(6) 2-Succinylbenzoyl-CoA <=> 1,4-Dihydroxy-2-naphthoyl-CoA. 2-Succinylbenzoyl-CoA <=> 1,4-Dihydroxy-2-naphthoyl-CoA + H2O (R07263, EC 4.1.3.36). Catalysed by naphthoate synthase: AUL54_15845.
(7) 1,4-Dihydroxy-2-naphthoyl-CoA <=> 1,4-Dihydroxy-2-naphthoate. 1,4-Dihydroxy-2-naphthoyl-CoA + H2O <=> 1,4-Dihydroxy-2-naphthoate + CoA (R07262, EC 3.1.2.28). Catalysed by 1,4-dihydroxy-2-naphthoyl-CoA hydrolase: AUL54_15335.
(8) 1,4-Dihydroxy-2-naphthoate + all-trans-Polyprenyl diphosphate <=> Demethylmenaquinol. all-trans-Polyprenyl diphosphate + 1,4-Dihydroxy-2-naphthoate <=> Demethylmenaquinol + Diphosphate + CO2 (R10757, EC 2.5.1.74). Catalysed by 1,4-dihydroxy-2-naphthoate polyprenyltransferase: AUL54_11895.
(9) Demethylmenaquinol <=> Menaquinol. Demethylmenaquinol + S-Adenosyl-L-methionine <=> Menaquinol + S-Adenosyl-L-homocysteine (R09736, EC 2.1.1.163). Catalysed by demethylmenaquinone methyltransferase / 2-methoxy-6-polyprenyl-1,4-benzoquinol methylase: AUL54_19365.

[C5 isoprenoid biosynthesis, non-mevalonate pathway (module M00096, complete in this genome)]
(1) D-Glyceraldehyde 3-phosphate + Pyruvate <=> 1-Deoxy-D-xylulose 5-phosphate. Pyruvate + D-Glyceraldehyde 3-phosphate <=> 1-Deoxy-D-xylulose 5-phosphate + CO2 (R05636, EC 2.2.1.7). Catalysed by 1-deoxy-D-xylulose-5-phosphate synthase: AUL54_18535.
(2) 1-Deoxy-D-xylulose 5-phosphate <=> 2-C-Methyl-D-erythritol 4-phosphate. 2-C-Methyl-D-erythritol 4-phosphate + NADP+ <=> 1-Deoxy-D-xylulose 5-phosphate + NADPH + H+ (R05688, EC 1.1.1.267). Catalysed by 1-deoxy-D-xylulose-5-phosphate reductoisomerase: AUL54_02345.
(3) 2-C-Methyl-D-erythritol 4-phosphate <=> 4-(Cytidine 5'-diphospho)-2-C-methyl-D-erythritol. 2-C-Methyl-D-erythritol 4-phosphate + CTP <=> 4-(Cytidine 5'-diphospho)-2-C-methyl-D-erythritol + Diphosphate (R05633, EC 2.7.7.60). Catalysed by 2-C-methyl-D-erythritol 4-phosphate cytidylyltransferase: AUL54_10165.
(4) 4-(Cytidine 5'-diphospho)-2-C-methyl-D-erythritol <=> 2-Phospho-4-(cytidine 5'-diphospho)-2-C-methyl-D-erythritol. 4-(Cytidine 5'-diphospho)-2-C-methyl-D-erythritol + ATP <=> 2-Phospho-4-(cytidine 5'-diphospho)-2-C-methyl-D-erythritol + ADP (R05634, EC 2.7.1.148). Catalysed by 4-diphosphocytidyl-2-C-methyl-D-erythritol kinase: ipk (AUL54_10470).
(5) 2-Phospho-4-(cytidine 5'-diphospho)-2-C-methyl-D-erythritol <=> 2-C-Methyl-D-erythritol 2,4-cyclodiphosphate. 2-Phospho-4-(cytidine 5'-diphospho)-2-C-methyl-D-erythritol <=> 2-C-Methyl-D-erythritol 2,4-cyclodiphosphate + CMP (R05637, EC 4.6.1.12). Catalysed by 2-C-methyl-D-erythritol 2,4-cyclodiphosphate synthase: AUL54_10160.
(6) 2-C-Methyl-D-erythritol 2,4-cyclodiphosphate <=> 1-Hydroxy-2-methyl-2-butenyl 4-diphosphate. 2-C-Methyl-D-erythritol 2,4-cyclodiphosphate + 2 Reduced ferredoxin <=> 1-Hydroxy-2-methyl-2-butenyl 4-diphosphate + H2O + 2 Oxidized ferredoxin (R08689, EC 1.17.7.1). Catalysed by (E)-4-hydroxy-3-methylbut-2-enyl-diphosphate synthase: AUL54_18170. Alternatively: 1-Hydroxy-2-methyl-2-butenyl 4-diphosphate + H2O + Oxidized flavodoxin <=> 2-C-Methyl-D-erythritol 2,4-cyclodiphosphate + Reduced flavodoxin (R10859, EC 1.17.7.3). Catalysed by (E)-4-hydroxy-3-methylbut-2-enyl-diphosphate synthase: AUL54_18170.
(7) 1-Hydroxy-2-methyl-2-butenyl 4-diphosphate <=> Isopentenyl diphosphate. 1-Hydroxy-2-methyl-2-butenyl 4-diphosphate + 2 Reduced ferredoxin + 2 H+ <=> Isopentenyl diphosphate + 2 Oxidized ferredoxin + H2O (R05884, EC 1.17.7.4). Catalysed by 4-hydroxy-3-methylbut-2-en-1-yl diphosphate reductase: AUL54_18125.
(8) Isopentenyl diphosphate <=> Dimethylallyl diphosphate (R01123, EC 5.3.3.2). Catalysed by isopentenyl-diphosphate Delta-isomerase: AUL54_19310.

[Heme biosynthesis, bacteria, glutamyl-tRNA => coproporphyrin III => heme (module M00926, complete in this genome)]
(1) L-Glutamyl-tRNA(Glu) <=> (S)-4-Amino-5-oxopentanoate. L-Glutamyl-tRNA(Glu) + NADPH + H+ <=> (S)-4-Amino-5-oxopentanoate + tRNA(Glu) + NADP+ (R04109, EC 1.2.1.70). Catalysed by glutamyl-tRNA reductase: AUL54_17200.
(2) (S)-4-Amino-5-oxopentanoate <=> 5-Aminolevulinate. 5-Aminolevulinate <=> (S)-4-Amino-5-oxopentanoate (R02272, EC 5.4.3.8). Catalysed by glutamate-1-semialdehyde 2,1-aminomutase: AUL54_06260, AUL54_17225.
(3) 5-Aminolevulinate <=> Porphobilinogen. 2 5-Aminolevulinate <=> Porphobilinogen + 2 H2O (R00036, EC 4.2.1.24). Catalysed by porphobilinogen synthase: AUL54_17220.
(4) Porphobilinogen <=> Hydroxymethylbilane. 4 Porphobilinogen + H2O <=> Hydroxymethylbilane + 4 Ammonia (R00084, EC 2.5.1.61). Catalysed by hydroxymethylbilane synthase: AUL54_17210.
(5) Hydroxymethylbilane <=> Uroporphyrinogen III. Hydroxymethylbilane <=> Uroporphyrinogen III + H2O (R03165, EC 4.2.1.75). Catalysed by uroporphyrinogen-III synthase: AUL54_04460, AUL54_17215; uroporphyrinogen III methyltransferase / synthase: AUL54_09065.
(6) Uroporphyrinogen III <=> Coproporphyrinogen III. Uroporphyrinogen III <=> Coproporphyrinogen III + 4 CO2 (R03197, EC 4.1.1.37). Catalysed by uroporphyrinogen decarboxylase: AUL54_05425.
(7) Coproporphyrinogen III <=> Coproporphyrin III. Coproporphyrinogen III + 3 Oxygen <=> Coproporphyrin III + 3 Hydrogen peroxide (R04178, EC 1.3.3.15). Catalysed by protoporphyrinogen/coproporphyrinogen III oxidase: AUL54_05415.
(8) Coproporphyrin III <=> Fe-coproporphyrin III. Fe-coproporphyrin III + 2 H+ <=> Coproporphyrin III + Fe2+ (R11329, EC 4.99.1.9). Catalysed by protoporphyrin/coproporphyrin ferrochelatase: AUL54_05420.
(9) Fe-coproporphyrin III <=> Heme. Fe-coproporphyrin III + 2 Hydrogen peroxide <=> Heme + 2 CO2 + 4 H2O (R11522, EC 1.3.98.5). Catalysed by hydrogen peroxide-dependent heme synthase: AUL54_12265.

[Thiamine biosynthesis, prokaryotes, AIR (+ DXP/glycine) => TMP/TPP (module M00895, complete in this genome)]
(1) Sulfur-carrier protein <=> Adenylyl-[sulfur-carrier protein]. Sulfur-carrier protein + ATP <=> Adenylyl-[sulfur-carrier protein] + Diphosphate (R07459, EC 2.7.7.73). Catalysed by sulfur carrier protein ThiS adenylyltransferase: AUL54_04775.
(2) Adenylyl-[sulfur-carrier protein] <=> Thiocarboxy-[sulfur-carrier protein]. [Enzyme]-S-sulfanylcysteine + Adenylyl-[sulfur-carrier protein] + Reduced acceptor <=> AMP + Thiocarboxy-[sulfur-carrier protein] + [Enzyme]-cysteine + Acceptor (R07461, EC 2.8.1.4). Catalysed by tRNA uracil 4-sulfurtransferase: AUL54_16525.
(3) New starting compound: Glycine <=> Iminoglycine. Glycine + Oxygen <=> Iminoglycine + Hydrogen peroxide (R07463, EC 1.4.3.19). Catalysed by glycine oxidase: AUL54_04790.
(4) 1-Deoxy-D-xylulose 5-phosphate + Iminoglycine + Thiocarboxy-[sulfur-carrier protein] <=> 2-[(2R,5Z)-2-Carboxy-4-methylthiazol-5(2H)-ylidene]ethyl phosphate. 1-Deoxy-D-xylulose 5-phosphate + Iminoglycine + Thiocarboxy-[sulfur-carrier protein] <=> 2-[(2R,5Z)-2-Carboxy-4-methylthiazol-5(2H)-ylidene]ethyl phosphate + Sulfur-carrier protein + 2 H2O (R10247, EC 2.8.1.10). Catalysed by thiazole synthase: AUL54_04780.
(5) 2-[(2R,5Z)-2-Carboxy-4-methylthiazol-5(2H)-ylidene]ethyl phosphate <=> 2-(2-Carboxy-4-methylthiazol-5-yl)ethyl phosphate (R09977, EC 5.3.99.10). Catalysed by thiazole tautomerase (transcriptional regulator TenI): AUL54_04795.
(6) New starting compound: Aminoimidazole ribotide <=> 4-Amino-2-methyl-5-(phosphooxymethyl)pyrimidine. Aminoimidazole ribotide + S-Adenosyl-L-methionine <=> 4-Amino-2-methyl-5-(phosphooxymethyl)pyrimidine + 5'-Deoxyadenosine + L-Methionine + Formate + CO (R03472, EC 4.1.99.17). Catalysed by phosphomethylpyrimidine synthase: AUL54_06110.
(7) 4-Amino-2-methyl-5-(phosphooxymethyl)pyrimidine <=> 4-Amino-5-hydroxymethyl-2-methylpyrimidine diphosphate. ATP + 4-Amino-2-methyl-5-(phosphooxymethyl)pyrimidine <=> ADP + 4-Amino-5-hydroxymethyl-2-methylpyrimidine diphosphate (R04509, EC 2.7.4.7). Catalysed by hydroxymethylpyrimidine/phosphomethylpyrimidine kinase: AUL54_04770.
(8) 4-Amino-5-hydroxymethyl-2-methylpyrimidine diphosphate + 2-(2-Carboxy-4-methylthiazol-5-yl)ethyl phosphate <=> Thiamin monophosphate. 4-Amino-5-hydroxymethyl-2-methylpyrimidine diphosphate + 2-(2-Carboxy-4-methylthiazol-5-yl)ethyl phosphate <=> Thiamin monophosphate + Diphosphate + CO2 (R10712, EC 2.5.1.3). Catalysed by thiamine-phosphate pyrophosphorylase: thiE (AUL54_11955).
(9) Thiamin monophosphate <=> Thiamin diphosphate. ATP + Thiamin monophosphate <=> ADP + Thiamin diphosphate (R00617, EC 2.7.4.16). Catalysed by thiamine-monophosphate kinase: AUL54_07640.

[Deoxyribonucleotide biosynthesis, ADP/GDP/CDP/UDP => dATP/dGTP/dCTP/dUTP (module M00053, complete in this genome)]
(1) ADP <=> dADP. dADP + Thioredoxin disulfide + H2O <=> Thioredoxin + ADP (R02017, EC 1.17.4.1). Catalysed by ribonucleoside-diphosphate reductase alpha chain: AUL54_00110, AUL54_01905; ribonucleoside-diphosphate reductase beta chain: AUL54_00130, AUL54_01900.
(2) dADP <=> dATP. ATP + dADP <=> ADP + dATP (R01137, EC 2.7.4.6). Catalysed by nucleoside-diphosphate kinase: AUL54_19375.
(3) New starting compound: GDP <=> dGDP. dGDP + Thioredoxin disulfide + H2O <=> GDP + Thioredoxin (R02019, EC 1.17.4.1). Catalysed by ribonucleoside-diphosphate reductase alpha chain: AUL54_00110, AUL54_01905; ribonucleoside-diphosphate reductase beta chain: AUL54_00130, AUL54_01900.
(4) dGDP <=> dGTP. ATP + dGDP <=> ADP + dGTP (R01857, EC 2.7.4.6). Catalysed by nucleoside-diphosphate kinase: AUL54_19375.
(5) New starting compound: CDP <=> dCDP. dCDP + Thioredoxin disulfide + H2O <=> Thioredoxin + CDP (R02024, EC 1.17.4.1). Catalysed by ribonucleoside-diphosphate reductase alpha chain: AUL54_00110, AUL54_01905; ribonucleoside-diphosphate reductase beta chain: AUL54_00130, AUL54_01900.
(6) dCDP <=> dCTP. ATP + dCDP <=> ADP + dCTP (R02326, EC 2.7.4.6). Catalysed by nucleoside-diphosphate kinase: AUL54_19375.
(7) New starting compound: UDP <=> dUDP. dUDP + Thioredoxin disulfide + H2O <=> Thioredoxin + UDP (R02018, EC 1.17.4.1). Catalysed by ribonucleoside-diphosphate reductase alpha chain: AUL54_00110, AUL54_01905; ribonucleoside-diphosphate reductase beta chain: AUL54_00130, AUL54_01900.
(8) dUDP <=> dUTP. ATP + dUDP <=> ADP + dUTP (R02331, EC 2.7.4.6). Catalysed by nucleoside-diphosphate kinase: AUL54_19375.

[Siroheme biosynthesis, glutamyl-tRNA => siroheme (module M00846, complete in this genome)]
(1) L-Glutamyl-tRNA(Glu) <=> (S)-4-Amino-5-oxopentanoate. Reaction R04109 (AUL54_17200), as in step 1 of module M00926.
(2) (S)-4-Amino-5-oxopentanoate <=> 5-Aminolevulinate. Reaction R02272 (AUL54_06260, AUL54_17225), as in step 2 of module M00926.
(3) 5-Aminolevulinate <=> Porphobilinogen. Reaction R00036 (AUL54_17220), as in step 3 of module M00926.
(4) Porphobilinogen <=> Hydroxymethylbilane. Reaction R00084 (AUL54_17210), as in step 4 of module M00926.
(5) Hydroxymethylbilane <=> Uroporphyrinogen III. Reaction R03165 (AUL54_04460, AUL54_17215, AUL54_09065), as in step 5 of module M00926.
(6) Uroporphyrinogen III <=> Precorrin 2. 2 S-Adenosyl-L-methionine + Uroporphyrinogen III <=> 2 S-Adenosyl-L-homocysteine + Precorrin 2 (R03194, EC 2.1.1.107). Catalysed by uroporphyrin-III C-methyltransferase: AUL54_02825; uroporphyrinogen III methyltransferase / synthase: AUL54_09065.
(7) Precorrin 2 <=> Sirohydrochlorin. Precorrin 2 + NAD+ <=> Sirohydrochlorin + NADH + H+ (R03947, EC 1.3.1.76). Catalysed by precorrin-2 dehydrogenase: AUL54_02815.
(8) Sirohydrochlorin <=> Siroheme. Siroheme + 2 H+ <=> Fe2+ + Sirohydrochlorin (R02864, EC 4.99.1.4). Catalysed by sirohydrochlorin ferrochelatase: AUL54_02820.

[PreQ1 biosynthesis, GTP => 7-Aminomethyl-7-deazaguanine (module M00988, complete in this genome)]
(1) GTP <=> Formamidopyrimidine nucleoside triphosphate. Reaction R00428 (AUL54_19350), as in step 1 of module M00126.
(2) Formamidopyrimidine nucleoside triphosphate <=> 2,5-Diaminopyrimidine nucleoside triphosphate. Reaction R05046 (AUL54_19350), as in step 2 of module M00126.
(3) 2,5-Diaminopyrimidine nucleoside triphosphate <=> 2,5-Diamino-6-(5'-triphosphoryl-3',4'-trihydroxy-2'-oxopentyl)-amino-4-oxopyrimidine. Reaction R05048 (AUL54_19350), as in step 3 of module M00126.
(4) 2,5-Diamino-6-(5'-triphosphoryl-3',4'-trihydroxy-2'-oxopentyl)-amino-4-oxopyrimidine <=> 7,8-Dihydroneopterin 3'-triphosphate. Reaction R04639 (AUL54_19350), as in step 4 of module M00126.
(5) 7,8-Dihydroneopterin 3'-triphosphate <=> 6-Carboxy-5,6,7,8-tetrahydropterin. 7,8-Dihydroneopterin 3'-triphosphate + H2O <=> 6-Carboxy-5,6,7,8-tetrahydropterin + Acetaldehyde + Triphosphate (R09959, EC 4.1.2.50). Catalysed by 6-pyruvoyltetrahydropterin/6-carboxytetrahydropterin synthase: AUL54_03790.
(6) 6-Carboxy-5,6,7,8-tetrahydropterin <=> 7-Carboxy-7-carbaguanine. 6-Carboxy-5,6,7,8-tetrahydropterin <=> 7-Carboxy-7-carbaguanine + Ammonia (R10002, EC 4.3.99.3). Catalysed by 7-carboxy-7-deazaguanine synthase: AUL54_03785.
(7) 7-Carboxy-7-carbaguanine <=> 7-Cyano-7-carbaguanine. 2 ATP + Ammonia + 7-Carboxy-7-carbaguanine <=> 2 AMP + 2 Diphosphate + 7-Cyano-7-carbaguanine (R09978, EC 6.3.4.20). Catalysed by 7-cyano-7-deazaguanine synthase: AUL54_03795.
(8) 7-Cyano-7-carbaguanine <=> 7-Aminomethyl-7-carbaguanine. 7-Aminomethyl-7-carbaguanine + 2 NADP+ <=> 7-Cyano-7-carbaguanine + 2 NADPH + 2 H+ (R07605, EC 1.7.1.13). Catalysed by 7-cyano-7-deazaguanine reductase: AUL54_03780.

[Shikimate pathway, phosphoenolpyruvate + erythrose-4P => chorismate (module M00022, complete in this genome)]
(1) Phosphoenolpyruvate + D-Erythrose 4-phosphate <=> 2-Dehydro-3-deoxy-D-arabino-heptonate 7-phosphate. Phosphoenolpyruvate + D-Erythrose 4-phosphate + H2O <=> 2-Dehydro-3-deoxy-D-arabino-heptonate 7-phosphate + Orthophosphate (R01826, EC 2.5.1.54). Catalysed by 3-deoxy-7-phosphoheptulonate synthase / chorismate mutase: AUL54_16365.
(2) 2-Dehydro-3-deoxy-D-arabino-heptonate 7-phosphate <=> 3-Dehydroquinate. 2-Dehydro-3-deoxy-D-arabino-heptonate 7-phosphate <=> 3-Dehydroquinate + Orthophosphate (R03083, EC 4.2.3.4). Catalysed by 3-dehydroquinate synthase: AUL54_19390.
(3) 3-Dehydroquinate <=> 3-Dehydroshikimate. 3-Dehydroquinate <=> 3-Dehydroshikimate + H2O (R03084, EC 4.2.1.10). Catalysed by 3-dehydroquinate dehydratase I: AUL54_06840.
(4) 3-Dehydroshikimate <=> Shikimate. Shikimate + NADP+ <=> 3-Dehydroshikimate + NADPH + H+ (R02413, EC 1.1.1.25). Catalysed by shikimate dehydrogenase: AUL54_17880.
(5) Shikimate <=> Shikimate 3-phosphate. ATP + Shikimate <=> ADP + Shikimate 3-phosphate (R02412, EC 2.7.1.71). Catalysed by shikimate kinase: AUL54_09105.
(6) Shikimate 3-phosphate <=> 5-O-(1-Carboxyvinyl)-3-phosphoshikimate. Phosphoenolpyruvate + Shikimate 3-phosphate <=> Orthophosphate + 5-O-(1-Carboxyvinyl)-3-phosphoshikimate (R03460, EC 2.5.1.19). Catalysed by 3-phosphoshikimate 1-carboxyvinyltransferase: AUL54_19440.
(7) 5-O-(1-Carboxyvinyl)-3-phosphoshikimate <=> Chorismate. 5-O-(1-Carboxyvinyl)-3-phosphoshikimate <=> Chorismate + Orthophosphate (R01714, EC 4.2.3.5). Catalysed by chorismate synthase: AUL54_19385.

[UDP-MurNAc biosynthesis, Fru-6P => UDP-MurNAc (module M00995, complete in this genome)]
(1) D-Fructose 6-phosphate <=> D-Glucosamine 6-phosphate. L-Glutamine + D-Fructose 6-phosphate <=> L-Glutamate + D-Glucosamine 6-phosphate (R00768, EC 2.6.1.16). Catalysed by glutamine---fructose-6-phosphate transaminase (isomerizing): AUL54_09630.
(2) D-Glucosamine 6-phosphate <=> alpha-D-Glucosamine 1-phosphate. alpha-D-Glucosamine 1-phosphate <=> D-Glucosamine 6-phosphate (R02060, EC 5.4.2.10). Catalysed by phosphoglucosamine mutase: AUL54_09635.
(3) alpha-D-Glucosamine 1-phosphate <=> N-Acetyl-alpha-D-glucosamine 1-phosphate. Acetyl-CoA + alpha-D-Glucosamine 1-phosphate <=> CoA + N-Acetyl-alpha-D-glucosamine 1-phosphate (R05332, EC 2.3.1.157). Catalysed by bifunctional UDP-N-acetylglucosamine pyrophosphorylase / glucosamine-1-phosphate N-acetyltransferase: glmU (AUL54_10450).
(4) N-Acetyl-alpha-D-glucosamine 1-phosphate <=> UDP-N-acetyl-alpha-D-glucosamine. UTP + N-Acetyl-alpha-D-glucosamine 1-phosphate <=> Diphosphate + UDP-N-acetyl-alpha-D-glucosamine (R00416, EC 2.7.7.23). Catalysed by bifunctional UDP-N-acetylglucosamine pyrophosphorylase / glucosamine-1-phosphate N-acetyltransferase: glmU.
(5) UDP-N-acetyl-alpha-D-glucosamine <=> UDP-N-acetyl-3-(1-carboxyvinyl)-D-glucosamine. Phosphoenolpyruvate + UDP-N-acetyl-alpha-D-glucosamine <=> UDP-N-acetyl-3-(1-carboxyvinyl)-D-glucosamine + Orthophosphate (R00660, EC 2.5.1.7). Catalysed by UDP-N-acetylglucosamine 1-carboxyvinyltransferase: AUL54_12515, AUL54_12690.
(6) UDP-N-acetyl-3-(1-carboxyvinyl)-D-glucosamine <=> UDP-N-acetylmuramate. UDP-N-acetylmuramate + NAD+ <=> UDP-N-acetyl-3-(1-carboxyvinyl)-D-glucosamine + NADH + H+ (R03191, EC 1.3.1.98). Catalysed by UDP-N-acetylmuramate dehydrogenase: AUL54_03000. Alternatively: UDP-N-acetylmuramate + NADP+ <=> UDP-N-acetyl-3-(1-carboxyvinyl)-D-glucosamine + NADPH + H+ (R03192, EC 1.3.1.98). Catalysed by UDP-N-acetylmuramate dehydrogenase: AUL54_03000.

[Ornithine biosynthesis, glutamate => ornithine (module M00028, complete in this genome)]
(1) L-Glutamate <=> N-Acetyl-L-glutamate. Acetyl-CoA + L-Glutamate <=> CoA + N-Acetyl-L-glutamate (R00259, EC 2.3.1.1). Catalysed by glutamate N-acetyltransferase / amino-acid N-acetyltransferase: AUL54_05025.
(2) N-Acetyl-L-glutamate <=> N-Acetyl-L-glutamate 5-phosphate. ATP + N-Acetyl-L-glutamate <=> ADP + N-Acetyl-L-glutamate 5-phosphate (R02649, EC 2.7.2.8). Catalysed by acetylglutamate kinase: AUL54_05020.
(3) N-Acetyl-L-glutamate 5-phosphate <=> N-Acetyl-L-glutamate 5-semialdehyde. N-Acetyl-L-glutamate 5-semialdehyde + Orthophosphate + NADP+ <=> N-Acetyl-L-glutamate 5-phosphate + NADPH + H+ (R03443, EC 1.2.1.38). Catalysed by N-acetyl-gamma-glutamyl-phosphate reductase: AUL54_05030.
(4) N-Acetyl-L-glutamate 5-semialdehyde <=> N-Acetylornithine. N-Acetylornithine + 2-Oxoglutarate <=> N-Acetyl-L-glutamate 5-semialdehyde + L-Glutamate (R02283, EC 2.6.1.11). Catalysed by acetylornithine/N-succinyldiaminopimelate aminotransferase: argD (AUL54_05015).
(5) N-Acetylornithine <=> L-Ornithine. N-Acetylornithine + H2O <=> Acetate + L-Ornithine (R00669, EC 3.5.1.16). Catalysed by acetylornithine deacetylase: AUL54_00635. Alternatively: N-Acetylornithine + L-Glutamate <=> L-Ornithine + N-Acetyl-L-glutamate (R02282, EC 2.3.1.35). Catalysed by glutamate N-acetyltransferase / amino-acid N-acetyltransferase: AUL54_05025.

[Cysteine biosynthesis, methionine => cysteine (module M00609, complete in this genome)]
(1) L-Methionine <=> S-Adenosyl-L-methionine. Reaction R00177 (AUL54_15950), as in step 1 of module M00034.
(2) S-Adenosyl-L-methionine <=> S-Adenosyl-L-homocysteine (R10404, EC 2.1.1.-). Catalysed by putative AdoMet-dependent methyltransferase: AUL54_17625.
(3) S-Adenosyl-L-homocysteine <=> S-Ribosyl-L-homocysteine. S-Adenosyl-L-homocysteine + H2O <=> S-Ribosyl-L-homocysteine + Adenine (R00194, EC 3.2.2.9). Catalysed by adenosylhomocysteine nucleosidase: AUL54_17630.
(4) S-Ribosyl-L-homocysteine <=> L-Homocysteine. S-Ribosyl-L-homocysteine <=> (S)-4,5-Dihydroxypentane-2,3-dione + L-Homocysteine (R01291, EC 4.4.1.21). Catalysed by S-ribosylhomocysteine lyase: AUL54_15890.
(5) L-Homocysteine <=> L-Cystathionine. O-Acetyl-L-serine + L-Homocysteine <=> L-Cystathionine + Acetate (R10305, EC 2.5.1.134). Catalysed by cystathionine beta-synthase (O-acetyl-L-serine): AUL54_17635.
(6) L-Cystathionine <=> L-Cysteine. L-Cystathionine + H2O <=> L-Cysteine + Ammonia + 2-Oxobutanoate (R01001, EC 4.4.1.1). Catalysed by cystathionine gamma-lyase / homocysteine desulfhydrase: AUL54_17640.

[Bacilysin biosynthesis, prephenate => bacilysin (module M00787, complete in this genome)]
(1) Prephenate <=> 3-[(4R)-4-Hydroxycyclohexa-1,5-dien-1-yl]-2-oxopropanoate. Prephenate <=> 3-[(4R)-4-Hydroxycyclohexa-1,5-dien-1-yl]-2-oxopropanoate + CO2 (R10934, EC 4.1.1.100). Catalysed by prephenate decarboxylase: AUL54_12230.
(2) 3-[(4R)-4-Hydroxycyclohexa-1,5-dien-1-yl]-2-oxopropanoate <=> 3-[(1E,4R)-4-Hydroxycyclohex-2-en-1-ylidene]-2-oxopropanoate (R11065, EC 5.3.3.19). Catalysed by 3-[(4R)-4-hydroxycyclohexa-1,5-dien-1-yl]-2-oxopropanoate isomerase: AUL54_12235.
(3) 3-[(1E,4R)-4-Hydroxycyclohex-2-en-1-ylidene]-2-oxopropanoate <=> (3E)-3-[(1R,5R,6S)-5-Hydroxy-7-oxabicyclo[4.1.0]heptan-2-ylidene]-2-oxopropanoate. Reaction R11066. No gene is listed for this step.
(4) (3E)-3-[(1R,5R,6S)-5-Hydroxy-7-oxabicyclo[4.1.0]heptan-2-ylidene]-2-oxopropanoate <=> 3-[(1R,2S,5R,6S)-5-Hydroxy-7-oxabicyclo[4.1.0]heptan-2-yl]-2-oxopropanoate. (3E)-3-[(1R,5R,6S)-5-Hydroxy-7-oxabicyclo[4.1.0]heptan-2-ylidene]-2-oxopropanoate + NADH + H+ <=> 3-[(1R,2S,5R,6S)-5-Hydroxy-7-oxabicyclo[4.1.0]heptan-2-yl]-2-oxopropanoate + NAD+ (R11067). Catalysed by bacilysin biosynthesis oxidoreductase BacG: AUL54_12260.
(5) 3-[(1R,2S,5R,6S)-5-Hydroxy-7-oxabicyclo[4.1.0]heptan-2-yl]-2-oxopropanoate <=> L-Dihydroanticapsin. 3-[(1R,2S,5R,6S)-5-Hydroxy-7-oxabicyclo[4.1.0]heptan-2-yl]-2-oxopropanoate + L-Phenylalanine <=> L-Dihydroanticapsin + Phenylpyruvate (R11068). Catalysed by bacilysin biosynthesis transaminase BacF: AUL54_12255.
